One subsystem of Path2Models BMID000000142416, a genome-scale metabolic model of Listeria monocytogenes FSL R2-561: 5 reactions and 7 genes.
The model assigns no subsystems; reactions are grouped by the KEGG pathway of their KEGG reaction, so a group may be only a fragment of its pathway. Arrows are two-way because the pipeline did not curate directions.

1. R07765, EC 1.3.1.93
   H(+) + NADH(2-) + (2E)-Octadecenoyl-[acp] <-> Octadecanoyl-[acyl-carrier protein] + NAD(+)  (intracellular)
   Genes: LMKG_01955 or LMKG_01058

2. R07764, EC 4.2.1.134
   H2O + (2E)-Octadecenoyl-[acp] <-> 3-Hydroxyoctadecanoyl-[acp]  (intracellular)
   Genes: LMKG_03212

3. R07763, EC 1.1.1.100
   H(+) + 3-Oxostearoyl-[acp] + NADPH <-> 3-Hydroxyoctadecanoyl-[acp] + NADP(+)  (intracellular)
   Genes: LMKG_00531 or LMKG_00822 or LMKG_02017

4. R07759, EC 1.1.1.-, 1.1.1.211, 1.1.1.330
   H(+) + 3-oxooctadecanoyl-CoA(4-) + NADPH <-> 3-hydroxyoctadecanoyl-CoA(4-) + NADP(+)  (intracellular)
   Genes: LMKG_00531 or LMKG_00822 or LMKG_02017

5. R07762, EC 2.3.1.179, 2.3.1.199, 2.3.1.41
   CO(2) + 3-Oxostearoyl-[acp] + holo-[acyl-carrier protein] <-> carboxyacetyl-[acyl-carrier protein] + palmitoyl-[acyl-carrier protein]  (intracellular)
   Genes: LMKG_00108

Subsystem: Biosynthesis of unsaturated fatty acids